Organism: Saccharomyces cerevisiae
Category: Metabolite Pathway / Metabolic

Reactions:
1. Hydrogen Ion + Glycerone phosphate + NADPH => NADP + Glycerol 3-phosphate
2. (2E)-Hexadecenoyl-CoA + Glycerol 3-phosphate => Coenzyme A + 1-palmitoylglycerol 3-phosphate; enzyme: Glycerol-3-phosphate O-acyltransferase (GPT2, SCT1)
3. Palmityl-CoA + 1-palmitoylglycerol 3-phosphate => Coenzyme A + PA(10:0/16:0); enzyme: oleoyl-CoA: lysophosphatidate acyltransferase (LOA1, ALE1, TGL4, SLC1, TGL5)
4. Transport: PA(10:0/16:0) [Mitochondrial Outer Membrane] => PA(10:0/16:0) [Inner Membrane]; transporter: Ups1/Mdm35p heterodimer (UPS1, MDM35)
5. Transport: PA(10:0/16:0) [Endoplasmic Reticulum] => PA(10:0/16:0) [Mitochondrial Outer Membrane]; transporter: ERMES COMPLEX (MMM1, MDM12, MDM10, MDM34)
6. PA(10:0/16:0) + Cytidine triphosphate + Hydrogen Ion => CDP-DG(10:0/16:0) + Pyrophosphate; enzyme: Phosphatidate cytidylyltransferase (CDS1, TAM41); EC 2.7.7.41
7. CDP-DG(10:0/16:0) + Glycerol 3-phosphate => Cytidine monophosphate + PGP(16:0/16:0) + Hydrogen Ion; enzyme: CDP-diacylglycerol--glycerol-3-phosphate 3-phosphatidyltransferase (PGS1); EC 2.7.8.5
8. Water + PGP(16:0/16:0) => PG(16:0/16:0) + Phosphate; enzyme: Phosphatidylglycerophosphatase GEP4, mitochondrial (GEP4); EC 3.1.3.27
9. PG(16:0/16:0) + CDP-DG(16:1(11Z)/24:1(9Z)) => Cytidine monophosphate + Hydrogen Ion + CL(10:0/16:0/16:1(11Z)/24:1(9Z)); enzyme: Cardiolipin synthase (CMP-forming) (CRD1); EC 2.7.8.41
10. CL(10:0/16:0/16:1(11Z)/24:1(9Z)) => CL(10:0/16:0/16:1(11Z)/24:1(9Z)) (the change is not specified)
11. CL(10:0/16:0/16:1(11Z)/24:1(9Z)) => 1-MLCL(0:0/16:0/16:0/16:0); enzyme: lipase Cldp1 (CENPK1137D_3078)
12. 1-MLCL(0:0/16:0/16:0/16:0) => 2-MLCL(16:0/16:0/16:0/0:0)
13. 2-MLCL(16:0/16:0/16:0/0:0) => 2-MLCL(16:0/16:0/16:0/0:0) (the change is not specified)
14. 2-MLCL(16:0/16:0/16:0/0:0) => CL(10:0/16:0/16:1(11Z)/24:1(9Z)); enzyme: transacylase Taz1p (CENPK1137D_1833)

Proteins:
Glycerol-3-phosphate O-acyltransferase 2 (GPT2, P36148); Glycerol-3-phosphate O-acyltransferase 1 (SCT1, P32784); acyl-CoA:lyso-phospholipid acyltransferase (ALE1, Q08548); Probable 1-acyl-sn-glycerol-3-phosphate acyltransferase (SLC1, P33333); Lipase 4 (TGL4, P36165); Lysophosphatidic acid:oleoyl-CoA acyltransferase 1 (LOA1, Q06508); Lipase 5 (TGL5, Q12043); CDP-diacylglycerol--glycerol-3-phosphate 3-phosphatidyltransferase (PGS1, P25578); Phosphatidate cytidylyltransferase, mitochondrial (TAM41, P53230); Phosphatidylglycerophosphatase GEP4, mitochondrial (GEP4, P38812); Protein UPS1, mitochondrial (UPS1, Q05776); Mitochondrial distribution and morphology protein 34 (MDM34, P53083); Phosphatidate cytidylyltransferase (CDS1, P38221); Mitochondrial distribution and morphology protein 35 (MDM35, O60200); Maintenance of mitochondrial morphology protein 1 (MMM1, P41800); Mitochondrial distribution and morphology protein 10 (MDM10, P18409); Mitochondrial distribution and morphology protein 12 (MDM12, Q92328); Cardiolipin synthase (CMP-forming) (CRD1, Q07560); lipase Cldp1 (CENPK1137D_3078, N1P9W4); transacylase Taz1p (CENPK1137D_1833, N1NWI7)

Metabolites:
(2E)-Hexadecenoyl-CoA; 1-MLCL(0:0/16:0/16:0/16:0); 1-palmitoylglycerol 3-phosphate; 2-MLCL(16:0/16:0/16:0/0:0); CDP-DG(10:0/16:0); CDP-DG(16:1(11Z)/24:1(9Z)); CL(10:0/16:0/16:1(11Z)/24:1(9Z)); Coenzyme A; Cytidine monophosphate; Cytidine triphosphate; Glycerol 3-phosphate; Glycerone phosphate; Hydrogen Ion; NADP; NADPH; PA(10:0/16:0); PG(16:0/16:0); PGP(16:0/16:0); Palmityl-CoA; Phosphate; Pyrophosphate; Water

Description:
The biosynthesis of cardiolipin (CL) begins in the endoplasmic reticulum. Glycerone phosphate interacts with an NADPH resulting in the release of NADP and glycerol 3-phosphate. Glycerol 3-phosphate reacts with glycerol-3-phosphate O-acyltransferase resulting in the release of 1-acyl-sn-glycerol 3-phosphate (lysophosphatidic acid or LysoPA). The resulting compound reacts with an acyl-CoA via lysophosphatidate acyltransferase, resulting in the release of a phosphatidic acid (PA or 1,2-diacyl-sn-glycerol 3-phosphate). Phosphatidic acid is transported to the mitochondrial outer membrane. Once in, it gets transported into the mitochondrial inner membrane. The phosphatidic acid reacts with cytidine triphosphate through a phosphatidate cytidyltransferase resulting in the release of a CDP-diacylglycerol (CDP-DG). The resulting compound reacts with a glycerol 3-phosphate through a CDP-diacylglycerol-glycerol-3-phosphate 3-phosphatidyltransferase resulting in the release of cytidine monophosphate and phosphatidylglycerophosphate (PGP). PGP reacts with phosphatidylglycerophosphatase GEP4 resulting in the release of phosphatidylglycerol (PG). PG reacts with a CDP-DG through a cardiolipin synthase resulting in the release of CL and cytidine monophosphate. Cardiolipin remodelling begins with the removal of an acyl chain to form 1-monolysocardiolipin (1-MLCL) via the lipase Cld1p. This is followed by the enzyme Taz1p transferring an acyl chain from a phospholipid (e.g. phosphatidylcholine) to reform cardiolipin.

References:
PMID 8196651, PMID 7961476, PMID 15210723, PMID 7476212, PMID 8789261, PMID 9169874, PMID 11544256, PMID 8196765, PMID 24374639, PMID 7608137, PMID 1332308, PMID 8972579, PMID 8203164

Pathway: Cardiolipin Biosynthesis CL(10:0/16:0/16:1(11Z)/24:1(9Z)) (SMP0004396, PW005194)